iMR539_curated (GabYvonDurocher/etcGEMs), a genome-scale metabolic model of an organism or community that the file does not name: subsystems with one or two reactions

Protocatechuate branch of beta-ketoadipate pathway
- H+ + 4-Carboxymuconolactone => 3-oxoadipate-enol-lactone + CO2 in the cytosol. 4-Carboxymuconolactone carboxy-lyase (EC 4.1.1.44), encoded by MMP0807 or MMP0486.

Glyoxylate Bypass
- H+ + Oxaloacetate + NADH => L-Malate + NAD in the cytosol. (S)-malate:NAD+ oxidoreductase (EC 1.1.1.37), encoded by MMP0645.

Lysine Degradation
- L-Lysine <=> L-beta-Lysine in the cytosol. L-Lysine 2,3-aminomutase (EC 5.4.3.2), encoded by MMP0861.

Selenocysteine Metabolism
- H2O + ATP + Selenide <=> 2 H+ + Phosphate + AMP + Selenophosphate in the cytosol. ATP:selenide, water phosphotransferase (EC 2.7.9.3), encoded by MMP0904.

Creatine and Creatinine Degradation
- H+ + H2O + Cytosine => NH3 + Uracil in the cytosol. Cytosine aminohydrolase (EC 3.5.4.1), encoded by MMP0869.

Ribosome LSU (Bacteria)
- => Protein biosynthesis in the cytosol. Protein biosynthesis, encoded by MMP1060 and MMP0326 and MMP0946 and MMP0575 and MMP0397 and MMP1592 and MMP1255 and MMP1011 and MMP1026 and MMP1474 and MMP0697 and MMP1510 and MMP0263 and MMP1614 and MMP0584 and MMP1496 and MMP0414 and MMP1616.

Formaldehyde Assimilation: Ribulose Monophosphate Pathway
- D-fructose-6-phosphate + L-Glutamine <=> L-Glutamate + D-Glucosamine phosphate in the cytosol. L-Glutamine:D-fructose-6-phosphate aminotransferase (hexose (EC 2.6.1.16), encoded by MMP1680.

DNA-Replication
- => DNA replication in the cytosol. DNA replication, encoded by (MMP0402 or MMP1397) and MMP1516 and MMP0594 and MMP0956 and MMP1286 and MMP0970.

Alanine Biosynthesis
- L-Alanine <=> D-Alanine in the cytosol. L-Alanine racemase (EC 5.1.1.1), encoded by MMP1512.

Folate Biosynthesis; Pentose Phosphate Pathway
- Sedoheptulose7-phosphate + Glyceraldehyde3-phosphate <=> D-fructose-6-phosphate + D-Erythrose4-phosphate in the cytosol. Sedoheptulose-7-phosphate:D-glyceraldehyde-3-phosphate (EC 2.2.1.2), encoded by MMP1308.

N-Linked Glycosylation in Bacteria
- UDP-N-acetylglucosamine <=> UDP-N-acetyl-D-galactosamine in the cytosol. UDP-N-acetyl-D-glucosamine 4-epimerase (EC 5.1.3.7), encoded by MMP1090.
- UDP-glucose <=> UDP-galactose in the cytosol. UDPglucose 4-epimerase (EC 5.1.3.2), encoded by MMP1090.

Valine, Leucine, and Isoleucine Biosynthesis
- ALCTT <=> 2-Oxo-3-hydroxyisovalerate in the cytosol. 2-Acetolactate methylmutase (EC 5.4.99.3, 1.1.1.86), encoded by MMP0654.

Phenylalanine and Tyrosine Branches from Chorismate
- Oxaloacetate + Pretyrosine <=> L-Aspartate + Prephenate in the cytosol. L-Aspartate:2-oxoglutarate aminotransferase (EC 2.6.1.57, 2.6.1.78), encoded by MMP1072 or MMP1527.
- H+ + Prephenate => CO2 + H2O + Phenylpyruvate in the cytosol. Prephenate hydro-lyase (decarboxylating) (EC 4.2.1.51, 4.2.1.91), encoded by MMP1528.

Pyridoxin(Vitamin B6) Biosynthesis
- L-Glutamine + Glyceraldehyde3-phosphate + D-Ribulose5-phosphate => 2 H+ + 3 H2O + Phosphate + L-Glutamate + Pyridoxal phosphate in the cytosol. rxn05144, encoded by MMP0103 or MMP1656.

Branched Chain Amino Acid Degradation Regulons
- H+ + CoA + ATP + Acetoacetate => PPi + AMP + Acetoacetyl-CoA in the cytosol. Acetoacetate:CoA ligase (AMP-forming) (EC 6.2.1.16), encoded by MMP0566.
- 2 Acetyl-CoA => CoA + Acetoacetyl-CoA in the cytosol. Acetyl-CoA:acetyl-CoA C-acetyltransferase (EC 2.3.1.16, 2.3.1.9), encoded by MMP1212.

tRNA Modification (Bacteria)
- ribose-5-phosphate + Uracil => H2O + Pseudouridine 5'-phosphate in the cytosol. Uracil hydro-lyase (adding D-ribose 5-phosphate) (EC 4.2.1.70), encoded by MMP0268.
- => RNA transcription in the cytosol. RNA transcription, encoded by MMP1526 and MMP0323.

rRNA Modification (Bacteria)
- ribose-5-phosphate + Uracil => H2O + Pseudouridine 5'-phosphate in the cytosol. Uracil hydro-lyase (adding D-ribose 5-phosphate) (EC 4.2.1.70), encoded by MMP0268.

tRNA Modification (Bacteria); rRNA Modification (Bacteria)
- ribose-5-phosphate + Uracil => H2O + Pseudouridine 5'-phosphate in the cytosol. Uracil hydro-lyase (adding D-ribose 5-phosphate) (EC 4.2.1.70), encoded by MMP0268.

Glycine Reductase, Sarcosine Reductase, and Betaine Reductase
- trdrd + H2O2 => trdox + 2 H2O in the cytosol. hydrogen peroxide reductase (thioredoxin) (EC 1.11.1.-), encoded by MMP1635 or MMP0958.

Branched Chain Amino Acid Biosynthesis; Acetoin, Butanediol Metabolism
- 2-Hydroxyethyl-ThPP + 2-Oxobutyrate <=> 2-Aceto-2-hydroxybutanoate + TPP in the cytosol. (S)-2-Aceto-2-hydroxybutanoate pyruvate-lyase (carboxylating) (EC 2.2.1.6), encoded by MMP0651 and MMP0650.

Nitrogen Fixation
- 16 H2O + 16 ATP + 4 Reducedferredoxin + N2 => 6 H+ + 16 Phosphate + 16 ADP + 2 NH3 + 4 Oxidizedferredoxin + H2 in the cytosol. reduced ferredoxin:dinitrogen oxidoreductase (ATP-hydrolysing) (EC 1.18.6.1), encoded by MMP0853 and MMP0856 and MMP0857 and MMP0858 and MMP0859 and MMP0860.

Methionine Degradation
- H+ + Pyruvate + TPP => CO2 + 2-Hydroxyethyl-ThPP in the cytosol. pyruvate:thiamin diphosphate acetaldehydetransferase (EC 1.2.4.1, 2.2.1.6, 4.1.1.1), encoded by MMP0651 and MMP0650.

Pyruvate Metabolism II: Acetyl-CoA, Acetogenesis from Pyruvate
- H+ + CoA + Acetate + ATP => Acetyl-CoA + PPi + AMP in the cytosol. Acetate:CoA ligase (AMP-forming) (EC 6.2.1.1), encoded by MMP0148.
- CoA + Acetate + ATP => Acetyl-CoA + Phosphate + ADP in the cytosol. Acetate:CoA ligase (ADP-forming) (EC 6.2.1.13), encoded by MMP0253.

Pyruvate Alanine Serine Interconversions
- H2O + L-Alanine + NAD <=> H+ + NADH + NH3 + Pyruvate in the cytosol. L-Alanine:NAD+ oxidoreductase (deaminating) (EC 1.4.1.1), encoded by MMP1513.

Sphingolipid Biosynthesis
- H+ + L-Alanine + Pimeloyl-CoA => CO2 + CoA + 8-Amino-7-oxononanoate in the cytosol. 6-Carboxyhexanoyl-CoA:L-alanine C-carboxyhexanoyltransferase (EC 2.3.1.47), encoded by MMP1574.

Sphingolipid Biosynthesis; Biotin Biosynthesis
- H+ + L-Alanine + Pimeloyl-CoA => CO2 + CoA + 8-Amino-7-oxononanoate in the cytosol. 6-Carboxyhexanoyl-CoA:L-alanine C-carboxyhexanoyltransferase (EC 2.3.1.47), encoded by MMP1574.

Pentose Phosphate Pathway; De Novo Purine Biosynthesis
- ATP + ribose-5-phosphate <=> AMP + PRPP in the cytosol. ATP:D-ribose-5-phosphate pyrophosphotransferase (EC 2.7.6.1), encoded by MMP0410.

Pyruvate:Ferredoxin Oxidoreductase
- H+ + CO2 + Acetyl-CoA + Reducedferredoxin <=> CoA + Oxidizedferredoxin + Pyruvate in the cytosol. Pyruvate Oxidoreductase (EC 1.2.7.1), encoded by MMP1504 and MMP1502 and MMP1505 and MMP1507 and MMP1503 and MMP1506.

Sucrose Metabolism
- UTP + Glucose-1-phosphate <=> PPi + UDP-glucose in the cytosol. UTP:alpha-D-glucose-1-phosphate uridylyltransferase (EC 2.7.7.9), encoded by MMP1091.
- H2O + 2 NAD + UDP-glucose <=> 3 H+ + 2 NADH + UDPglucuronate in the cytosol. UDPglucose:NAD+ oxidoreductase (EC 1.1.1.22), encoded by MMP0706.

Teichuronic Acid Biosynthesis
- H2O + 2 NAD + UDP-glucose <=> 3 H+ + 2 NADH + UDPglucuronate in the cytosol. UDPglucose:NAD+ oxidoreductase (EC 1.1.1.22), encoded by MMP0706.

Sucrose Metabolism; Teichuronic Acid Biosynthesis
- H2O + 2 NAD + UDP-glucose <=> 3 H+ + 2 NADH + UDPglucuronate in the cytosol. UDPglucose:NAD+ oxidoreductase (EC 1.1.1.22), encoded by MMP0706.

tRNA Aminoacylation
- H+ + ATP + L-Glutamate + tRNA-Glu => PPi + AMP + L-Glutamyl-tRNA-Glu in the cytosol. L-Glutamate:tRNA(Glu) ligase (AMP-forming) (EC 6.1.1.17, 6.1.1.24), encoded by MMP1011.

tRNA Aminoacylation; Heme and Siroheme Biosynthesis
- H+ + ATP + L-Glutamate + tRNA-Glu => PPi + AMP + L-Glutamyl-tRNA-Glu in the cytosol. L-Glutamate:tRNA(Glu) ligase (AMP-forming) (EC 6.1.1.17, 6.1.1.24), encoded by MMP1011.

cAMP Signaling in Bacteria
- Adenine + PRPP => PPi + AMP in the cytosol. AMP:pyrophosphate phosphoribosyltransferase (EC 2.4.2.7, 2.4.2.8), encoded by MMP0660.
- ATP => PPi + cAMP in the cytosol. ATP pyrophosphate-lyase (cyclizing) (EC 4.6.1.1), encoded by MMP1064 or MMP1120.

cAMP Signaling in Bacteria; Purine Conversions
- Adenine + PRPP => PPi + AMP in the cytosol. AMP:pyrophosphate phosphoribosyltransferase (EC 2.4.2.7, 2.4.2.8), encoded by MMP0660.

Folate Biosynthesis; Tryptophan Synthesis
- L-Glutamine + Chorismate <=> L-Glutamate + ADC in the cytosol. chorismate:L-glutamine aminotransferase (EC 2.6.1.85), encoded by MMP1005.

L-Fucose Utilization
- L-Fuculose1-phosphate <=> Glycerone-phosphate + L-Lactaldehyde in the cytosol. L-Fuculose-1-phosphate lactaldehyde-lyase (EC 4.1.2.17), encoded by MMP1187.

HMG CoA Synthesis
- H+ + CoA + ATP + Palmitate => PPi + AMP + Palmitoyl-CoA in the cytosol. Palmitate:CoA ligase (AMP-forming) (EC 6.2.1.3), encoded by MMP0566.

Histidine Biosynthesis; Purine Conversions
- L-Aspartate + GTP + IMP => 2 H+ + Phosphate + Adenylosuccinate + GDP in the cytosol. IMP:L-aspartate ligase (GDP-forming) (EC 6.3.4.4), encoded by MMP1432.

Methionine Biosynthesis/Degradation
- H2O + S-Adenosyl-homocysteine <=> Homocysteine + Adenosine in the cytosol. S-Adenosyl-L-homocysteine hydrolase (EC 3.3.1.1), encoded by MMP0920.

Lysine Biosynthesis DAP Pathway; Threonine and Homoserine Biosynthesis
- H+ + ATP + L-Aspartate <=> ADP + 4-Phospho-L-aspartate in the cytosol. ATP:L-aspartate 4-phosphotransferase (EC 2.7.2.4), encoded by MMP1017.

Branched Chain Amino Acid Synthesis
- ALCTT + TPP <=> Pyruvate + 2-Hydroxyethyl-ThPP in the cytosol. 2-Acetolactate pyruvate-lyase (carboxylating) (EC 2.2.1.6), encoded by MMP0651 and MMP0650.

Branched Chain Amino Acid Synthesis; Acetoin, Butanediol Metabolism
- ALCTT + TPP <=> Pyruvate + 2-Hydroxyethyl-ThPP in the cytosol. 2-Acetolactate pyruvate-lyase (carboxylating) (EC 2.2.1.6), encoded by MMP0651 and MMP0650.

Peptidoglycan Biosynthesis; Amino Acid Biosynthesis
- ATP + NH3 + Undecaprenyl-diphospho-N-acetylmuramoyl-(N-acetylglucosamine)-L-alanyl-D-glutamyl-L-lysyl-D-alanyl-D-alanine => H+ + Phosphate + ADP + Undecaprenyl-diphospho-N-acetylmuramoyl-(N-acetylglucosamine)-L-alanyl-D-glutaminyl-L-lysyl-D-alanyl-D-alanine in the cytosol. Undecaprenyl-diphospho-N-acetylmuramoyl-(N-acetylglucosamine)- (EC 6.3.1.2), encoded by MMP1206.

Theronine and Homoserine Biosynthesis
- 2-Phospho-D-glycerate <=> 3-Phosphoglycerate in the cytosol. 2-Phospho-D-glycerate 2,3-phosphomutase (EC 5.4.2.1, 5.4.2.4), encoded by MMP0598 or MMP1439 or MMP0112.

Glycolysis and Gluconeogenesis; Theronine and Homoserine Biosynthesis
- 2-Phospho-D-glycerate <=> 3-Phosphoglycerate in the cytosol. 2-Phospho-D-glycerate 2,3-phosphomutase (EC 5.4.2.1, 5.4.2.4), encoded by MMP0598 or MMP1439 or MMP0112.

Glycogen Metabolism
- H+ + Phosphate + Glycogen <=> Glucose-1-phosphate + glycogen(n-1) in the cytosol. cpd00155 phosphorylase (EC 2.4.1.1), encoded by MMP1220.

Thioredoxin-disulfide Reductase
- H+ + trdox + NADPH <=> trdrd + NADP in the cytosol. TRDR (EC 1.6.4.5, 1.8.1.9), encoded by MMP0959.

Thioredoxin-disulfide Reductase; Pyrimidine Conversions
- H+ + trdox + NADPH <=> trdrd + NADP in the cytosol. TRDR (EC 1.6.4.5, 1.8.1.9), encoded by MMP0959.

Peptide Methionine Sufoxide Reductase
- trdox + L-Methionine + H2O <=> trdrd + L-Methionine S-oxide in the cytosol. L-methionine:oxidized-thioredoxin S-oxidoreductase (EC 1.8.4.13, 1.8.4.14), encoded by MMP0848.

Lysine Biosynthesis
- NADPH + 4-Phospho-L-aspartate => NADP + Phosphate + L-Aspartate4-semialdehyde in the cytosol. L-Aspartate-4-semialdehyde:NADP+ oxidoreductase (phosphorylating) (EC 1.2.1.11), encoded by MMP1391.

Lysine Biosynthesis; Threonine and Homoserine Biosynthesis
- NADPH + 4-Phospho-L-aspartate => NADP + Phosphate + L-Aspartate4-semialdehyde in the cytosol. L-Aspartate-4-semialdehyde:NADP+ oxidoreductase (phosphorylating) (EC 1.2.1.11), encoded by MMP1391.

Mannose Metabolism
- D-mannose-6-phosphate <=> D-Mannose1-phosphate in the cytosol. D-Mannose 6-phosphate 1,6-phosphomutase (EC 5.4.2.8), encoded by MMP1372 or MMP1077.

Succinate Dehydrogenase
- Fumarate + FADH2 => Succinate + FAD in the cytosol. Succinate:(acceptor) oxidoreductase (EC 1.3.99.1), encoded by MMP1277 and MMP1067.

Coenzyme B12 Synthesis
- H+ + Precorrin 8 <=> Hydrogenobyrinate in the cytosol. Precorrin 8X 11,12-methylmutase (EC 5.4.1.2), encoded by MMP0330.

Glycine and Serine Utilization; Serine Biosynthesis
- H2O + phosphoserine => H+ + Phosphate + L-Serine in the cytosol. L-O-Phosphoserine phosphohydrolase (EC 3.1.3.3), encoded by MMP0542 or MMP0541.

HPr Catabolite Repression System
- H2O + PPi => 2 H+ + 2 Phosphate in the cytosol. Pyrophosphate phosphohydrolase (EC 3.6.1.1), encoded by MMP0219.

Polyamine Metabnolism
- H2O + Agmatine => Putrescine + Urea in the cytosol. Agmatine amidinohydrolase (EC 3.5.3.11), encoded by MMP1585.

Polyamine Metabnolism; Arginine and Ornithine Degradation
- H2O + Agmatine => Putrescine + Urea in the cytosol. Agmatine amidinohydrolase (EC 3.5.3.11), encoded by MMP1585.

Non-Growth Associated Maintenance
- H2O + ATP => H+ + Phosphate + ADP in the cytosol. ATP phosphohydrolase (protein-secreting) (EC 3.6.1.3, 3.6.1.5, 3.6.1.8, 3.6.1.15, 3.6.3.1, 3.6.3.2, 3.6.3.3, 3.6.3.4, 3.6.3.5, 3.6.3.6, 3.6.3.7, 3.6.3.8, 3.6.3.9, 3.6.3.10, 3.6.3.11, 3.6.3.12, 3.6.3.14, 3.6.3.15, 3.6.3.16, 3.6.3.17, 3.6.3.18, 3.6.3.19, 3.6.3.20, 3.6.3.21, 3.6.3.22, 3.6.3.23, 3.6.3.24, 3.6.3.25, 3.6.3.26, 3.6.3.27, 3.6.3.28, 3.6.3.29, 3.6.3.30, 3.6.3.31, 3.6.3.32, 3.6.3.33, 3.6.3.34, 3.6.3.35, 3.6.3.36, 3.6.3.37, 3.6.3.38, 3.6.3.39, 3.6.3.40, 3.6.3.41, 3.6.3.42, 3.6.3.43, 3.6.3.44, 3.6.3.46, 3.6.3.47, 3.6.3.48, 3.6.3.49, 3.6.3.50, 3.6.3.51, 3.6.3.52, 3.6.3.53, 3.6.4.1, 3.6.4.2, 3.6.4.3, 3.6.4.4, 3.6.4.5, 3.6.4.6, 3.6.4.7, 3.6.4.8, 3.6.4.9, 3.6.4.10, 3.6.4.11, 3.6.1.-), no gene assigned.

Hydroxyaromatic Decarboxylase Family
- H+ + 3-Octaprenyl-4-hydroxybenzoate => CO2 + 2-Octaprenylphenol in the cytosol. Octaprenyl-hydroxybenzoate decarboxylase (EC 4.1.1.-), encoded by MMP1288 and MMP1552.

dTDP-Rhamnose Synthesis
- TTP + Glucose-1-phosphate => PPi + dTDPglucose in the cytosol. dTTP:alpha-D-glucose-1-phosphate thymidylyltransferase (EC 2.7.7.24, 2.7.7.33), encoded by MMP1076.
- dTDPglucose => H2O + dTDP-4-oxo-6-deoxy-D-glucose in the cytosol. dTDPglucose 4,6-hydro-lyase (EC 4.2.1.46), encoded by MMP1090.

Pyridoxin Biosynthesis
- 3-Phosphonooxypyruvate + L-Glutamate => 2-Oxoglutarate + phosphoserine in the cytosol. 3-Phosphoserine:2-oxoglutarate aminotransferase (EC 2.6.1.52), encoded by MMP0391.

Glycine and Serine Utilization; Serine Biosynthesis; Pyridoxin Biosynthesis
- 3-Phosphonooxypyruvate + L-Glutamate => 2-Oxoglutarate + phosphoserine in the cytosol. 3-Phosphoserine:2-oxoglutarate aminotransferase (EC 2.6.1.52), encoded by MMP0391.

Glutathione: Biosynthesis and gamma-Glutamyl Cycle
- H2O + GSH => L-Glutamate + Cys-Gly in the cytosol. glutathione hydralase (periplasmic) (EC 2.3.2.2, 3.4.11.4), no gene assigned.

Phenylalanine Synthesis
- Chorismate => Prephenate in the cytosol. Chorismate pyruvatemutase (EC 5.4.99.5), no gene assigned.

Chorismate Synthesis; Phenylalanine Synthesis
- Chorismate => Prephenate in the cytosol. Chorismate pyruvatemutase (EC 5.4.99.5), no gene assigned.

CO2 Uptake, Carboxysome
- CO2 + H2O => H+ + H2CO3 in the cytosol. Carbonic acid hydro-lyase (EC 4.2.1.1), encoded by MMP1299 or MMP0049.

LOS Core Oligosaccharide Biosynthesis
- H2O + D-Glycero-D-manno-heptose1-7-bisphosphate => H+ + Phosphate + D-Glycero-D-manno-heptose1-phosphate in the cytosol. D-glycero-D-manno-heptose 1,7-bisphosphate phosphatase (EC 3.1.-.-), encoded by MMP0359 and MMP1170 and MMP0590.

Glycine Biosynthesis
- L-Threonine + NAD => H+ + NADH + L-2-Amino-acetoacetate in the cytosol. L-Threonine:NAD+ oxidoreductase (EC 1.1.1.103), no gene assigned.
- CoA + L-2-Amino-acetoacetate => Acetyl-CoA + Glycine in the cytosol. Succinyl-CoA:glycine C-succinyl-transferase(decarboxylating) (EC 2.3.1.29, 2.3.1.37), encoded by MMP1574.

Threonine Degradation; Glycine Biosynthesis
- L-Threonine + NAD => H+ + NADH + L-2-Amino-acetoacetate in the cytosol. L-Threonine:NAD+ oxidoreductase (EC 1.1.1.103), no gene assigned.

Inorganic Sulfur Assimilation
- H2O + Adenosine 3-5-bisphosphate => H+ + Phosphate + AMP in the cytosol. Adenosine 3',5'-bisphosphate 3'(2')-phosphohydrolase (EC 3.1.3.7), no gene assigned.

Glycine and Serine Utilization; Threonine Degradation; Glycine Biosynthesis
- CoA + L-2-Amino-acetoacetate => Acetyl-CoA + Glycine in the cytosol. Succinyl-CoA:glycine C-succinyl-transferase(decarboxylating) (EC 2.3.1.29, 2.3.1.37), encoded by MMP1574.

KDO2-Lipid A Biosynthesis
- UDP-N-acetylglucosamine + HMA => ACP + UDP-3-O-(beta-hydroxymyristoyl)-N-acetylglucosamine in the cytosol. (R)-3-Hydroxytetradecanoly-[acyl-carrier-protein]:UDP-N-acetyl- (EC 2.3.1.129), encoded by MMP0350.
- D-Ribulose5-phosphate => D-Arabinose5-phosphate in the cytosol. D-Arabinose-5-phosphate ketol-isomerase (EC 5.3.1.13), encoded by MMP1016.

Polyamine Metabolism; Arginine and Ornithine Degradation
- H+ + Ornithine => CO2 + Putrescine in the cytosol. L-Ornithine carboxy-lyase (EC 4.1.1.17), no gene assigned.

Glutathione: Redox Cycle
- H+ + NADPH + Oxidized glutathione => NADP + 2 GSH in the cytosol. glutathione:NADP+ oxidoreductase (EC 1.6.4.2, 1.8.1.7), encoded by MMP1332.

LOS core oligosaccharide biosynthesis
- UDP-glucose + inner core oligosaccharide lipid A => UDP + glucosyl-inner core oligosaccharide lipid A in the cytosol. glucosyltransferase I (LPS core synthesis) (EC 2.4.1.-), encoded by MMP1293.

Triacylglycerol Metabolism
- H+ + ocdca + 2-octadecanoyl-sn-glycerol 3-phosphate => H2O + 1,2-dioctadecanoyl-sn-glycerol 3-phosphate in the cytosol. Phospholipase A1 (phosphatidate, n-C18:0) (periplasm) (EC 3.1.1.32), encoded by MMP0276.

Coenzyme B12 Biosynthesis; Heme and Siroheme Biosynthesis
- Adenosylcobinamide-GDP + alpha-Ribazole => GMP + Calomide in the cytosol. Adenosylcobalamin 5'-phosphate synthase (EC 2.7.8.26), encoded by MMP0938.

Threonine Degradation; Arginine and Ornithine Degradation
- Ornithine => H+ + NH3 + L-Proline in the cytosol. L-Ornithine ammonia-lyase(cyclizing) (EC 4.3.1.12), no gene assigned.

Glutathione Biosynthesis
- ATP + L-Glutamate + L-Cysteine => H+ + Phosphate + ADP + gamma-Glutamylcysteine in the cytosol. L-Glutamate:L-cysteine gamma-ligase (ADP-forming) (EC 6.3.2.2), encoded by MMP0437.
- ATP + Glycine + gamma-Glutamylcysteine => H+ + Phosphate + ADP + GSH in the cytosol. gamma-L-Glutamyl-L-cysteine:glycine ligase (ADP-forming) (EC 6.3.2.3), encoded by MMP1600.

Pyruvate Metabolism I: Anaplerotic Reactions, PEP
- ATP + H2CO3 + Pyruvate => H+ + Phosphate + Oxaloacetate + ADP in the cytosol. Pyruvate:carbon-dioxide ligase (ADP-forming) (EC 6.4.1.1), encoded by MMP0340 and MMP0341.

Formate Hydrogenase
- CoA + Pyruvate => Acetyl-CoA + Formate in the cytosol. Acetyl-CoA:formate C-acetyltransferase (EC 2.3.1.54), encoded by MMP0580.

Glycolysis
- ADP + D-Glucose <=> D-glucose-6-phosphate + AMP in the cytosol. ADP:D-glucose 6-phosphotransferase (EC 2.7.1.147), encoded by MMP1296.
- ADP + D-fructose-6-phosphate <=> D-fructose-1,6-bisphosphate + AMP in the cytosol. ADP:D-fructose-6-phosphate 1-phosphotransferase (EC 2.7.1.146), encoded by MMP1296.

Sulfur Assimilation
- 3 H2O + NAD + H2S => 2 H+ + Sulfite + NADH + 2 H2 in the cytosol. Dsr-LP, encoded by MMP0083.

Glycolate, Glyoxylate Interconversions
- H2O + NAD + Glycolaldehyde <=> 2 H+ + NADH + Glycolate in the cytosol. glycolaldehyde:NAD+ oxidoreductase (EC 1.2.1.21), no gene assigned.
- NAD + Glycolate <=> H+ + NADH + Glyoxalate in the cytosol. Glycolate:NAD+ oxidoreductase (EC 1.1.1.26, 1.1.1.29), no gene assigned.

Serine-Glyoxylate Cycle
- L-Alanine + Glyoxalate <=> Glycine + Pyruvate in the cytosol. L-Alanine:glyoxylate aminotransferase (EC 2.6.1.44), no gene assigned.

Purine conversions
- PRPP + Guanine => PPi + GMP in the cytosol. GMP:pyrophosphate phosphoribosyltransferase (EC 2.4.2.7, 2.4.2.8, 2.4.2.22), encoded by MMP0145.
- PRPP + HYXN => PPi + IMP in the cytosol. IMP:pyrophosphate phosphoribosyltransferase (EC 2.4.2.8), encoded by MMP0145.